Model_PtHT_1 (jdtibochab/sensitivityAnalysis): Carbon fixation
Organism: Phaeodactylum tricornutum CCAP 1055/1
7 reactions and 17 genes.

1. Pyruvate phosphate dikinase (PPDK_h), EC 2.7.9.1
   ATP + Phosphate + Pyruvate => H+ + Diphosphate + AMP + Phosphoenolpyruvate  (chloroplast)
   Genes: PPdK

2. Phosphoenolpyruvate carboxylase (PEPC_h)
   H2O + CO2 + Phosphoenolpyruvate => H+ + Phosphate + Oxaloacetate  (chloroplast)
   Genes: Phatr3_EG02261

3. Sedoheptulose 1,7-bisphosphate D-glyceraldehyde-3-phosphate-lyase (FBA3hi), EC 4.1.2, 4.1.2.13
   Dihydroxyacetone phosphate + D-Erythrose 4-phosphate => Sedoheptulose 1,7-bisphosphate  (chloroplast)
   Genes: FbaC2 or PHATRDRAFT_draft825 or PHATRDRAFT_41423

4. Sedoheptulose-bisphosphatase (SBP_1), EC 3.1.3.11, 3.1.3.37
   H2O + Sedoheptulose 1,7-bisphosphate => Phosphate + Sedoheptulose 7-phosphate  (chloroplast)
   Genes: Phatr_9124

5. Ribulose-bisphosphate carboxylase (RBPCh), EC 4.1.1.39
   H2O + CO2 + D-Ribulose 1,5-bisphosphate => 2 H+ + 2 3-Phospho-D-glycerate  (chloroplast)
   Genes: YP_874417_AT1 and YP_874418_AT1

6. Carbonate dehydratase (HCO3 equilibration reaction), irreversible, chloroplast (HCO3Ehi), EC 4.2.1.1
   H+ + Bicarbonate <=> H2O + CO2  (chloroplast)
   Genes: PHATRDRAFT_35370 or PHATRDRAFT_44526 or PHATRDRAFT_55029 or PHATRDRAFT_51305 or PHATRDRAFT_45443 or PHATRDRAFT_54251 or PHATRDRAFT_42574

7. HCO3 equilibration reaction (HCO3Em), EC 4.2.1.1
   H2O + CO2 <=> H+ + Bicarbonate  (mitochondrion)
   Genes: PHATRDRAFT_35304 or PHATRDRAFT_36906

Genes: Phatr3_EG02261, PPdK, FbaC2, PHATRDRAFT_draft825, PHATRDRAFT_41423, Phatr_9124, YP_874417_AT1, YP_874418_AT1, PHATRDRAFT_35370, PHATRDRAFT_44526, PHATRDRAFT_55029, PHATRDRAFT_51305, PHATRDRAFT_45443, PHATRDRAFT_54251, PHATRDRAFT_42574, PHATRDRAFT_35304, PHATRDRAFT_36906